bin95.mdl (vicru93/Community-scale-metabolic-modelling-in-AD): Pentose phosphate pathway
Organism: an organism or community that the file does not name
3 reactions and 2 genes.
The model file names no subsystems; reactions are grouped by the subsystem or pathway that their identifiers have in BiGG, VMH, KEGG or MetaCyc, so a group may be only a fragment of its pathway.

1. ATP:D-ribose 5-phosphotransferase, EC 2.7.1.15
   D-Ribose + ATP => ADP + H+ + ribose-5-phosphate  (cytosol)

2. ATP:D-ribose-5-phosphate diphosphotransferase, EC 2.7.6.1
   ATP + ribose-5-phosphate <=> AMP + H+ + PRPP  (cytosol)
   Genes: bin95.fa_assembly.RAST.CDS.138 and bin95.fa_assembly.RAST.CDS.138_mRNA

3. D-ribose-5-phosphate aldose-ketose-isomerase, EC 5.3.1.6
   ribose-5-phosphate => D-Ribulose5-phosphate  (cytosol)

Genes: bin95.fa_assembly.RAST.CDS.138, bin95.fa_assembly.RAST.CDS.138_mRNA